SR_LR_Cellulose (itsamit/BovineGut): Ether lipid metabolism
Organism: an organism or community that the file does not name
4 reactions and 2 genes.
The model file names no subsystems; reactions are grouped by the subsystem or pathway that their identifiers have in BiGG, VMH, KEGG or MetaCyc, so a group may be only a fragment of its pathway.

reaction | equation | compartment | EC | gene rule | PMID
rxn07261_c0sr: rxn07261 | Plasmenylethanolamine + CMP + 2 H+ ⇌ CDPethanolamine + 1-Alkenyl-2-acylglycerol | c0sr | 2.7.8.1 | fig|6666666.1104745.peg.2607 | -
rxn07100_c0sr: CDPethanolamine 1 alkyl 2 acylglycerol ethanolaminephosphotransferase | 1-Alkyl-2-acylglycerol + CDPethanolamine ⇌ 1-Alkyl-2-acylglycerophosphoethanolamine + CMP + 2 H+ | c0sr | 2.7.8.1 | fig|6666666.1104745.peg.2607 | -
rxn07261_c0lr: rxn07261 | Plasmenylethanolamine + CMP + 2 H+ ⇌ CDPethanolamine + 1-Alkenyl-2-acylglycerol | c0lr | 2.7.8.1 | fig|6666666.1104740.peg.304 | -
rxn07100_c0lr: CDPethanolamine 1 alkyl 2 acylglycerol ethanolaminephosphotransferase | 1-Alkyl-2-acylglycerol + CDPethanolamine ⇌ 1-Alkyl-2-acylglycerophosphoethanolamine + CMP + 2 H+ | c0lr | 2.7.8.1 | fig|6666666.1104740.peg.304 | -